Histidine metabolism in Helicobacter canadensis MIT 98 5491
Subsystem of EMBL GEMs Helicobacter canadensis MIT 98 5491, a genome-scale metabolic model of Helicobacter canadensis MIT 98 5491. It holds 9 reactions and 9 genes.
The model file names no subsystems; reactions are grouped by the subsystem or pathway that their identifiers have in BiGG, VMH, KEGG or MetaCyc, so a group may be only a fragment of its pathway.

1. Histidinol-phosphatase, EC 3.1.3.15
   H2O + L-Histidinol phosphate -> L-Histidinol + Phosphate  (cytosol)
   Genes: WP_006656465.1

2. Histidinol dehydrogenase, EC 1.1.1.23
   H2O + L-Histidinol + 2 NAD+ -> 3 H+ + L-Histidine + 2 NADH  (cytosol)
   Genes: WP_006656429.1

3. Phosphoribosylpyrophosphate synthetase, EC 2.7.6.1
   ATP + Alpha-D-Ribose 5-phosphate <-> AMP + H+ + 5-Phospho-alpha-D-ribose 1-diphosphate  (cytosol)
   Genes: WP_006655839.1

4. ATP phosphoribosyltransferase, EC 2.4.2.17
   ATP + 5-Phospho-alpha-D-ribose 1-diphosphate -> Diphosphate + 1-(5-Phosphoribosyl)-ATP  (cytosol)
   Genes: WP_006655266.1

5. Phosphoribosyl-ATP pyrophosphatase, EC 3.6.1.31
   H2O + 1-(5-Phosphoribosyl)-ATP -> H+ + Diphosphate + 1-(5-Phosphoribosyl)-AMP  (cytosol)
   Genes: WP_006656365.1

6. Phosphoribosyl-AMP cyclohydrolase, EC 3.5.4.19
   H2O + 1-(5-Phosphoribosyl)-AMP -> 1-(5-Phosphoribosyl)-5-[(5-phosphoribosylamino)methylideneamino]imidazole-4-carboxamide  (cytosol)
   Genes: WP_006656365.1

7. 1-(5-phosphoribosyl)-5-[(5-phosphoribosylamino)methylideneamino)imidazole-4-carboxamide isomerase, EC 5.3.1.16
   1-(5-Phosphoribosyl)-5-[(5-phosphoribosylamino)methylideneamino]imidazole-4-carboxamide <-> 5-[(5-phospho-1-deoxyribulos-1-ylamino)methylideneamino]-1-(5-phosphoribosyl)imidazole-4-carboxamide  (cytosol)
   Genes: WP_006656076.1

8. Imidazole-glycerol-3-phosphate synthase, EC 4.1.3.-
   L-Glutamine + 5-[(5-phospho-1-deoxyribulos-1-ylamino)methylideneamino]-1-(5-phosphoribosyl)imidazole-4-carboxamide -> 5-Amino-1-(5-Phospho-D-ribosyl)imidazole-4-carboxamide + D-erythro-1-(Imidazol-4-yl)glycerol 3-phosphate + L-Glutamate + H+  (cytosol)
   Genes: WP_006656562.1 or (WP_006656562.1 and WP_006656678.1)

9. Imidazoleglycerol-phosphate dehydratase, EC 4.2.1.19
   D-erythro-1-(Imidazol-4-yl)glycerol 3-phosphate -> H2O + 3-(Imidazol-4-yl)-2-oxopropyl phosphate  (cytosol)
   Genes: WP_006656614.1

Genes: WP_006655266.1, WP_006656429.1, WP_006656465.1, WP_006656562.1, WP_006656678.1, WP_006656614.1, WP_006656365.1, WP_006656076.1, WP_006655839.1